1359159.3 (emmamglass/Bacterial_Pathogens_GENRE_Database): Glycolysis / Gluconeogenesis
Organism: Anaplasma phagocytophilum str. HGE2
13 reactions and 14 genes.
The model file names no subsystems; reactions are grouped by the subsystem or pathway that their identifiers have in BiGG, VMH, KEGG or MetaCyc, so a group may be only a fragment of its pathway.
Gene identifiers with a prefix, such as apd:YYY_00315, appear to be sequence matches in KEGG and can belong to other species.

1. Enzyme N6-(Dihydrolipoyl)Lysine:Nad+ Oxidoreductase; Dihydrolipoyl Dehydrogenase (rxn31329_c), EC 1.8.1.4
   Dihydrolipoamide-E + NAD <-> Enzyme N6-(lipoyl)lysine + NADH + H+  (cytosol)
   Genes: apd:YYY_00315 or aph:APH_0393

2. D-fructose 1,6-diphosphatase (rxn30665_c), EC 3.1.3.11
   1,6-di-O-phosphonato-beta-D-fructofuranose + H2O <-> Phosphate + 6-O-phosphonato-beta-D-fructofuranose  (cytosol)
   Genes: aph:APH_0222

3. 1,6-Diphosphofructose aldolase (rxn38097_c), EC 4.1.2.13
   1,6-di-O-phosphonato-beta-D-fructofuranose <-> Glycerone-phosphate + Glyceraldehyde3-phosphate  (cytosol)
   Genes: aph:APH_1258

4. Triosephosphate Isomerase (rxn33035_c), EC 5.3.1.1
   Glyceraldehyde3-phosphate <-> Glycerone-phosphate  (cytosol)
   Genes: apd:YYY_02970

5. 3-phosphoglyceraldehyde dehydrogenase (rxn38113_c), EC 1.2.1.12, 1.2.1.59
   NAD + Phosphate + Glyceraldehyde3-phosphate <-> 1,3-Bisphospho-D-glycerate + NADH + H+  (cytosol)
   Genes: aph:APH_1349

6. 3-PGK (rxn38257_c), EC 2.7.2.3
   3-Phosphoglycerate + ATP <-> ADP + 1,3-Bisphospho-D-glycerate  (cytosol)
   Genes: aph:APH_1321

7. DIHYDLIPACETRANS-RXN (rxn38077_c), EC 2.3.1.12
   Acetyl-CoA + Dihydrolipoamide <-> S-Acetyldihydrolipoamide + CoA  (cytosol)
   Genes: aph:APH_1257

8. 2-(alpha-Hydroxyethyl)thiamine diphosphate:lipoamide (rxn34254_c), EC 1.2.4.1
   Lipoamide + 2-Hydroxyethyl-ThPP <-> TPP + S-Acetyldihydrolipoamide  (cytosol)
   Genes: aph:APH_0082 or aph:APH_1308

9. pyruvate dehydrogenase E1 component alpha subunit (rxn31361_c), EC 1.2.4.1, 2.2.1.6, 4.1.1.1
   Pyruvate + TPP + H+ -> 2-Hydroxyethyl-ThPP + CO2  (cytosol)
   Genes: aph:APH_0082 or aph:APH_1308

10. Phosphoglucomutase (rxn33867_c), EC 5.4.2.2, 5.4.2.5
   Glucose-1-phosphate <-> D-glucose-6-phosphate  (cytosol)
   Genes: salx:SALLE_v1c03860

11. ALCOHOL-DEHYDROG-RXN (rxn38034_c), EC 1.1.1.1, 1.1.1.71
   Ethanol + NAD <-> NADH + H+ + Acetaldehyde  (cytosol)
   Genes: soh:D1869_14695

12. 2-Phospho-D-glycerate 2,3-phosphomutase (rxn35234_c), EC 5.4.2.1, 5.4.2.11, 5.4.2.12
   3-Phosphoglycerate <-> 2-Phospho-D-glycerate  (cytosol)
   Genes: aph:APH_0389

13. 14-3-2-protein (rxn37953_c), EC 4.2.1.11
   2-Phospho-D-glycerate <-> Phosphoenolpyruvate + H2O  (cytosol)
   Genes: apd:YYY_03285

Genes: apd:YYY_00315, aph:APH_0393, apd:YYY_03285, aph:APH_0222, aph:APH_1349, aph:APH_1258, aph:APH_1257, aph:APH_1321, salx:SALLE_v1c03860, aph:APH_0082, aph:APH_1308, soh:D1869_14695, aph:APH_0389, apd:YYY_02970